reactive oxygen species degradation in an organism or community that the file does not name
Subsystem of output_orthofinder_from_UTI89 (PaulineGHG/aucomana), a genome-scale metabolic model of an organism or community that the file does not name. It holds 3 reactions and 6 genes.

1. catalase HPII
   2 hydrogen peroxide → 2 H2O + dioxygen  (cytosol)
   Genes: (LF82_1136) or (LF82_1137)

2. vitamin B12 transport
   2 glutathione + hydrogen peroxide → glutathione disulfide + 2 H2O  (cytosol)
   Genes: LF82_0251

3. superoxide dismutase [Cu-Zn] precursor
   2 superoxide + 2 H+ → hydrogen peroxide + dioxygen  (cytosol)
   Genes: (LF82_2149) or (LF82_2147) or (LF82_2148)

Genes: LF82_1136, LF82_1137, LF82_0251, LF82_2149, LF82_2147, LF82_2148